One subsystem of Gut microbiome atlas model msp_0882c, a genome-scale metabolic model of Candidatus Gastranaerophilus phascolarctosicola (metagenomic species pangenome msp_0882c): 59 reactions.
The model file names no subsystems; reactions are grouped by the subsystem or pathway that their identifiers have in BiGG, VMH, KEGG or MetaCyc, so a group may be only a fragment of its pathway.

1. ATP pyrophosphate-lyase (cyclizing), EC 4.6.1.1
   ATP -> PPi + cAMP  (cytosol)

2. Adenosine 3',5'-phosphate 5'-nucleotidohydrolase, EC 3.1.4.17
   H2O + cAMP -> AMP  (cytosol)

3. ATP:AMP phosphotransferase, EC 2.7.4.3
   ATP + AMP <-> 2 ADP  (cytosol)

4. AMP phosphoribohydrolase, EC 3.2.2.4
   H2O + AMP <-> ribose-5-phosphate + Adenine  (cytosol)

5. AMP:pyrophosphate phosphoribosyltransferase, EC 2.4.2.7, 2.4.2.8
   PRPP + Adenine -> PPi + AMP  (cytosol)

6. Adenine aminohydrolase, EC 3.5.4.2
   H2O + H+ + Adenine -> NH3 + HYXN  (cytosol)

7. IMP:pyrophosphate phosphoribosyltransferase, EC 2.4.2.8
   PRPP + HYXN -> PPi + IMP  (cytosol)

8. Inosine 5'-monophosphate phosphohydrolase, EC 3.1.3.5, 3.1.3.5
   H2O + IMP -> Phosphate + H+ + Inosine  (cytosol)

9. inosine:orthophosphate ribosyltransferase, EC 2.4.2.1, 2.4.2.15
   Phosphate + H+ + Inosine <-> HYXN + Ribose 1-phosphate  (cytosol)

10. Deoxyinosine:orthophosphate ribosyltransferase, EC 2.4.2.1, 2.4.2.4
   Phosphate + H+ + Deoxyinosine <-> HYXN + deoxyribose-1-phosphate  (cytosol)

11. Deoxyguanosine:orthophosphate ribosyltransferase, EC 2.4.2.1, 2.4.2.4
   Phosphate + H+ + Deoxyguanosine <-> Guanine + deoxyribose-1-phosphate  (cytosol)

12. GMP:pyrophosphate phosphoribosyltransferase, EC 2.4.2.7, 2.4.2.8, 2.4.2.22
   PRPP + Guanine -> PPi + GMP  (cytosol)

13. ATP:(d)GMP phosphotransferase, EC 2.7.4.8
   ATP + GMP <-> ADP + GDP  (cytosol)

14. Guanosine 5'-monophosphate phosphohydrolase, EC 3.1.3.5, 3.1.3.5
   H2O + GMP -> Phosphate + H+ + Guanosine  (cytosol)

15. guanosine:orthophosphate ribosyltransferase, EC 2.4.2.1, 2.4.2.15
   Phosphate + H+ + Guanosine <-> Guanine + Ribose 1-phosphate  (cytosol)

16. Adenosine:orthophosphate ribosyltransferase, EC 2.4.2.1
   Phosphate + H+ + Adenosine <-> Adenine + Ribose 1-phosphate  (cytosol)

17. Deoxyadenosine:orthophosphate ribosyltransferase, EC 2.4.2.1, 2.4.2.4
   Phosphate + H+ + Deoxyadenosine <-> Adenine + deoxyribose-1-phosphate  (cytosol)

18. Xanthosine:orthophosphate ribosyltransferase, EC 2.4.2.1
   Phosphate + H+ + Xanthosine <-> XAN + Ribose 1-phosphate  (cytosol)

19. XMP:pyrophosphate phosphoribosyltransferase, EC 2.4.2.22, 2.4.2.8
   PRPP + XAN -> PPi + XMP  (cytosol)

20. IMP:NAD+ oxidoreductase, EC 1.1.1.205
   H2O + NAD + IMP <-> NADH + H+ + XMP  (cytosol)

21. Xanthosine-5'-phosphate:ammonia ligase (AMP-forming), EC 6.3.4.1, 6.3.5.2
   ATP + NH3 + XMP <-> PPi + AMP + H+ + GMP  (cytosol)

22. Xanthosine-5'-phosphate:L-glutamine amido-ligase (AMP-forming), EC 6.3.5.2
   H2O + ATP + L-Glutamine + XMP -> PPi + AMP + L-Glutamate + H+ + GMP  (cytosol)

23. Xanthosine 5'-phosphate phosphohydrolase, EC 3.1.3.5, 3.1.3.5
   H2O + XMP -> Phosphate + H+ + Xanthosine  (cytosol)

24. IMP 1,2-hydrolase (decyclizing), EC 3.5.4.10
   H2O + IMP <-> FAICAR  (cytosol)

25. Adenosine 5'-monophosphate phosphohydrolase, EC 3.1.3.5, 3.1.3.5
   H2O + AMP -> Phosphate + H+ + Adenosine  (cytosol)

26. ATP:nucleoside-diphosphate phosphatransferase, EC 2.7.4.6
   ATP + GDP <-> ADP + GTP  (cytosol)

27. ATP:nucleoside-diphosphate phosphatransferase, EC 2.7.4.6
   ATP + NDP <-> ADP + NTP  (cytosol)

28. Guanosine 5'-triphosphate pyrophosphohydrolase, EC 3.6.1.8, 3.6.1.19
   H2O + GTP -> PPi + GMP  (cytosol)

29. ATP:GTP 3'-pyrophosphotransferase, EC 2.7.6.5
   ATP + GTP -> AMP + Guanosine 5'-triphosphate,3'-diphosphate  (cytosol)

30. Guanosine 3'-diphosphate 5'-triphosphate 5'-phosphohydrolase, EC 3.6.1.11, 3.6.1.40
   H2O + Guanosine 5'-triphosphate,3'-diphosphate -> Phosphate + H+ + Guanosine 3',5'-bis(diphosphate)  (cytosol)

31. Guanosine-3',5'-bis(diphosphate) 3'-pyrophosphohydrolase, EC 3.1.7.2
   H2O + Guanosine 3',5'-bis(diphosphate) -> PPi + GDP  (cytosol)

32. GTP:pyruvate O2-phosphotransferase, EC 2.7.1.40
   GDP + Phosphoenolpyruvate -> Pyruvate + GTP  (cytosol)

33. GTP pyrophosphate-lyase (cyclizing), EC 4.6.1.1, 4.6.1.2
   GTP -> PPi + cGMP  (cytosol)

34. ATP:nucleoside-diphosphate phosphatransferase, EC 2.7.4.6
   ATP + IDP <-> ADP + ITP  (cytosol)

35. Inosine 5'-triphosphate pyrophosphohydrolase, EC 3.6.1.8, 3.6.1.19
   H2O + ITP -> PPi + IMP  (cytosol)

36. ADPribose ribophosphohydrolase, EC 3.6.1.13
   H2O + ADPribose -> AMP + ribose-5-phosphate  (cytosol)

37. 5-Phosphoribosylamine:pyrophosphate phosphoribosyltransferase, EC 2.4.2.14
   H2O + L-Glutamine + PRPP -> PPi + L-Glutamate + 5-Phosphoribosylamine  (cytosol)

38. 5-Phospho-D-ribosylamine:glycine ligase (ADP-forming), EC 6.3.4.13
   ATP + Glycine + 5-Phosphoribosylamine -> ADP + Phosphate + H+ + GAR  (cytosol)

39. 10-Formyltetrahydrofolate:5'-phosphoribosylglycinamide, EC 2.1.2.2
   10-Formyltetrahydrofolate + GAR -> H+ + Tetrahydrofolate + N-Formyl-GAR  (cytosol)

40. 5'-Phosphoribosylformylglycinamide:L-glutamine amido-ligase, EC 6.3.5.3
   H2O + ATP + L-Glutamine + N-Formyl-GAR -> ADP + Phosphate + L-Glutamate + H+ + 5'-Phosphoribosylformylglycinamidine  (cytosol)

41. 2-(Formamido)-N1-(5-phosphoribosyl)acetamidine cyclo-ligase, EC 6.3.3.1
   ATP + 5'-Phosphoribosylformylglycinamidine <-> ADP + Phosphate + H+ + AIR  (cytosol)

42. N6-(1,2-Dicarboxyethyl)AMP AMP-lyase, EC 4.3.2.2
   Adenylosuccinate <-> AMP + Fumarate  (cytosol)

43. 1-(5'-Phosphoribosyl)-5-amino-4-(N-succinocarboxamide)-imidazole, EC 4.3.2.2
   SAICAR <-> Fumarate + AICAR  (cytosol)

44. 10-Formyltetrahydrofolate:5'-phosphoribosyl-5-amino-4-, EC 2.1.2.3
   10-Formyltetrahydrofolate + AICAR -> Tetrahydrofolate + FAICAR  (cytosol)

45. XTP pyrophosphohydrolase, EC 3.6.1.19
   H2O + XTP -> PPi + XMP  (cytosol)

46. ATP:nucleoside-diphosphate phosphatransferase, EC 2.7.4.6
   ATP + dIDP <-> ADP + dITP  (cytosol)

47. 2'-Deoxyinosine-5'-triphosphate pyrophosphohydrolase, EC 3.6.1.19
   H2O + dITP -> PPi + dIMP  (cytosol)

48. 2',3'-Cyclic AMP 3'-nucleotidohydrolase, EC 3.1.4.16
   H2O + 2',3'-Cyclic AMP -> 3'-AMP  (cytosol)

49. 3'-Adenosine monophosphate phosphohydrolase, EC 3.1.3.6
   H2O + 3'-AMP -> Phosphate + H+ + Adenosine  (cytosol)

50. 1-(5'-Phosphoribosyl)-5-amino-4-imidazolecarboxamide:pyrophosphate, EC 2.4.2.7
   PRPP + 5-Amino-4-imidazolecarboxyamide -> PPi + AICAR  (cytosol)

51. 2',3'-Cyclic GMP 3'-nucleotidohydrolase, EC 3.1.4.16
   H2O + 2',3'-Cyclic GMP -> Gp  (cytosol)

52. Guanosine 3'-phosphate phosphohydrolase, EC 3.1.3.6
   H2O + Gp -> Phosphate + H+ + Guanosine  (cytosol)

53. Ribonucleotide reductase: GTP, EC 1.17.4.2
   GTP + trdrd -> H2O + dGTP + trdox  (cytosol)

54. 2'-Deoxyguanosine 5'-triphosphate pyrophosphohydrolase, EC 3.6.1.19
   H2O + dGTP -> PPi + dGMP  (cytosol)

55. 2'-Deoxyguanosine 5'-monophosphate phosphohydrolase, EC 3.1.3.5, 3.1.3.5
   H2O + dGMP -> Phosphate + H+ + Deoxyguanosine  (cytosol)

56. dGTP triphosphohydrolase, EC 3.1.5.1
   H+ + Deoxyguanosine + Triphosphate -> H2O + dGTP  (cytosol)

57. ATP:nucleoside-diphosphate phosphatransferase, EC 2.7.4.6
   ATP + dGDP <-> ADP + dGTP  (cytosol)

58. ATP:(d)GMP phosphotransferase, EC 2.7.4.12, 2.7.4.8
   ATP + dGMP <-> ADP + dGDP  (cytosol)

59. dATP:pyruvate O2-phosphotransferase, EC 2.7.1.40
   Phosphoenolpyruvate + dGDP -> Pyruvate + dGTP  (cytosol)

Subsystem: Purine metabolism